KBase model GCF_000165485.1: Glutathione metabolism
Organism: Allostigmatella aurantiaca DW4/3-1
6 reactions and 18 genes.
The model file names no subsystems; reactions are grouped by the subsystem or pathway that their identifiers have in BiGG, VMH, KEGG or MetaCyc, so a group may be only a fragment of its pathway.

1. gamma-L-Glutamyl-L-cysteine:glycine ligase (ADP-forming), EC 6.3.2.3
   ATP + Glycine + gamma-Glutamylcysteine → ADP + Phosphate + GSH + H+  (cytosol)
   Genes: STAUR_RS00315
   KEGG R00497

2. Glutathione:hydrogen-peroxide oxidoreductase, EC 1.11.1.9
   H2O2 + 2 GSH → 2 H2O + Oxidized glutathione  (cytosol)
   Genes: STAUR_RS34055 and STAUR_RS39490
   KEGG R00274

3. glutathione:NADP+ oxidoreductase, EC 1.6.4.2, 1.8.1.7
   NADP + 2 GSH ⇌ NADPH + H+ + Oxidized glutathione  (cytosol)
   Genes: STAUR_RS08790
   KEGG R00115

4. glutathione gamma-glutamylaminopeptidase, EC 2.3.2.2, 3.4.19.13
   H2O + GSH ⇌ L-Glutamate + Cys-Gly  (cytosol)
   Genes: STAUR_RS25635 and STAUR_RS39630 and STAUR_RS25875 and STAUR_RS43520
   KEGG R00494

5. L-Glutamate:L-cysteine gamma-ligase (ADP-forming), EC 6.3.2.2
   ATP + L-Glutamate + L-Cysteine → ADP + Phosphate + H+ + gamma-Glutamylcysteine  (cytosol)
   Genes: STAUR_RS31870 and STAUR_RS02650
   KEGG R00894

6. L-cysteinylglycine dipeptidase, EC 3.4.11.1, 3.4.11.2, 3.4.11.23
   H2O + Cys-Gly ⇌ Glycine + L-Cysteine  (cytosol)
   Genes: (STAUR_RS08355 and STAUR_RS18510 and STAUR_RS03255) or STAUR_RS28200 or (STAUR_RS05295 and STAUR_RS03070 and STAUR_RS02115) or STAUR_RS08750 or STAUR_RS08750
   KEGG R00899